AGORA2 Klebsiella pneumoniae UHKPC05: Transport, periplasmatic (part 2 of 3)
Organism: Klebsiella pneumoniae UHKPC05
494 reactions.
Reactions are grouped by the subsystem they have in other AGORA2 strains.

- formaldehyde [extracellular] <-> formaldehyde [periplasm]. formaldehyde diffusion extracellular to periplasm, no gene assigned.
- formaldehyde [periplasm] <-> formaldehyde [cytoplasm]. Free Diffusion, periplasmatic, no gene assigned.
- 5-Fluorocytosine [extracellular] <-> 5-Fluorocytosine [periplasm]. 5-Fluorocytosine diffusion extracellular to periplasm, no gene assigned.
- 5-Fluorocytosine [periplasm] <-> 5-Fluorocytosine [cytoplasm]. 5-fluorocytosine transport via Faciliated Diffusion, periplasmatic, no gene assigned.
- Fe2+ [extracellular] <-> Fe2+ [periplasm]. Fe2+ diffusion extracellular to periplasm, no gene assigned.
- ATP [cytoplasm] + Fe2+ [periplasm] + H2O [cytoplasm] -> ADP [cytoplasm] + Fe2+ [cytoplasm] + H+ [cytoplasm] + phosphate [cytoplasm]. iron (II) transport via ABC system, periplasmatic, no gene assigned.
- Fe3+ [extracellular] <-> Fe3+ [periplasm]. Fe3+ diffusion extracellular to periplasm, no gene assigned.
- ATP [cytoplasm] + Fe3+ [periplasm] + H2O [cytoplasm] -> ADP [cytoplasm] + Fe3+ [cytoplasm] + H+ [cytoplasm] + phosphate [cytoplasm]. iron (III) transport via ABC system, periplasmatic (EC 3.6.3.30), no gene assigned.
- Fe3+ [periplasm] -> Fe3+ [cytoplasm]. iron III transport, periplasmatic, no gene assigned.
- Ferrichrome [extracellular] <-> Ferrichrome [periplasm]. Ferrichrome diffusion extracellular to periplasm, no gene assigned.
- ATP [cytoplasm] + Ferrichrome [periplasm] + H2O [cytoplasm] -> ADP [cytoplasm] + Ferrichrome [cytoplasm] + H+ [cytoplasm] + phosphate [cytoplasm]. Ferrichrome transport via ABC module, periplasmatic (EC 3.6.3.34), no gene assigned.
- Formate [extracellular] <-> Formate [periplasm]. Formate diffusion extracellular to periplasm, no gene assigned.
- Formate [periplasm] + H+ [periplasm] <-> Formate [cytoplasm] + H+ [cytoplasm]. formate transport in via proton symport, periplasmatic, no gene assigned.
- D-Fructose [extracellular] <-> D-Fructose [periplasm]. D-Fructose diffusion extracellular to periplasm, no gene assigned.
- D-Fructose [periplasm] + Phosphoenolpyruvate [cytoplasm] -> D-Fructose 1-phosphate [cytoplasm] + Pyruvate [cytoplasm]. D-fructose transport via PEP:Pyr PTS, periplasmatic, no gene assigned.
- D-Fructose [periplasm] <-> D-Fructose [cytoplasm]. Transport of D-Fructose via Uniport, periplasmatic, no gene assigned.
- L-Fucose 1-phosphate [extracellular] <-> L-Fucose 1-phosphate [periplasm]. L-Fucose 1-phosphate diffusion extracellular to periplasm, no gene assigned.
- L-Fucose 1-phosphate [periplasm] + 2 phosphate [cytoplasm] <-> L-Fucose 1-phosphate [cytoplasm] + 2 phosphate [periplasm]. Fucose 1-phosphate transport via phosphate antiport, periplasmatic, no gene assigned.
- L-fucose [extracellular] <-> L-fucose [periplasm]. L-fucose diffusion extracellular to periplasm, no gene assigned.
- 2 L-fucose [periplasm] + H+ [periplasm] <-> 2 L-fucose [cytoplasm] + H+ [cytoplasm]. L-fucose transport via proton symport (2 per proton), periplasmatic, no gene assigned.
- Fumarate [extracellular] <-> Fumarate [periplasm]. Fumarate diffusion extracellular to periplasm, no gene assigned.
- Fumarate [periplasm] + 2 H+ [periplasm] -> Fumarate [cytoplasm] + 2 H+ [cytoplasm]. Fumarate transport via proton symport (2 H), periplasmatic, no gene assigned.
- Fumarate [cytoplasm] <-> Fumarate [periplasm]. Fumarate transport via diffusion, periplasmatic, no gene assigned.
- D-Glucose 6-phosphate [extracellular] <-> D-Glucose 6-phosphate [periplasm]. D-Glucose 6-phosphate diffusion extracellular to periplasm, no gene assigned.
- D-Glucose 6-phosphate [periplasm] + 2 phosphate [cytoplasm] -> D-Glucose 6-phosphate [cytoplasm] + 2 phosphate [periplasm]. Glucose-6-phosphate transport via phosphate antiport, periplasmatic, no gene assigned.
- D-Galactonate [extracellular] <-> D-Galactonate [periplasm]. D-Galactonate diffusion extracellular to periplasm, no gene assigned.
- D-Galactonate [periplasm] + H+ [periplasm] <-> D-Galactonate [cytoplasm] + H+ [cytoplasm]. D-galactonate transport via proton symport, reversible, periplasmatic, no gene assigned.
- D-Galactarate [extracellular] <-> D-Galactarate [periplasm]. D-Galactarate diffusion extracellular to periplasm, no gene assigned.
- D-Galactarate [periplasm] + H+ [periplasm] <-> D-Galactarate [cytoplasm] + H+ [cytoplasm]. galactarate transport in via proton symport, periplasmatic, no gene assigned.
- galactitol [extracellular] <-> galactitol [periplasm]. galactitol diffusion extracellular to periplasm, no gene assigned.
- galactitol [periplasm] + Phosphoenolpyruvate [cytoplasm] -> Galactitol 1-phosphate [cytoplasm] + Pyruvate [cytoplasm]. Galactitol transport via PEP:Pyr PTS, periplasmatic, no gene assigned.
- D-Galacturonate [cytoplasm] + H+ [cytoplasm] <-> D-Galacturonate [periplasm] + H+ [periplasm]. galacturonate transport in via proton symport, periplasmatic, no gene assigned.
- D-Galacturonate [extracellular] <-> D-Galacturonate [periplasm]. D-Galacturonate diffusion extracellular to periplasm, no gene assigned.
- D-Galactose [extracellular] <-> D-Galactose [periplasm]. D-Galactose diffusion extracellular to periplasm, no gene assigned.
- ATP [cytoplasm] + D-Galactose [periplasm] + H2O [cytoplasm] -> ADP [cytoplasm] + D-Galactose [cytoplasm] + H+ [cytoplasm] + phosphate [cytoplasm]. D-galactose transport via ABC system, periplasmatic (EC 3.6.3.17), no gene assigned.
- D-Galactose [periplasm] <-> D-Galactose [cytoplasm]. Galactose Transport (Uniport), periplasmatic, no gene assigned.
- D-Galactose [periplasm] + 2 H+ [periplasm] -> D-Galactose [cytoplasm] + 2 H+ [cytoplasm]. D-Galactose Transport via Proton Symport, periplasmatic, no gene assigned.
- D-Glucosamine [extracellular] <-> D-Glucosamine [periplasm]. D-Glucosamine diffusion extracellular to periplasm, no gene assigned.
- D-Glucosamine [periplasm] + Phosphoenolpyruvate [cytoplasm] -> D-Glucosamine 6-phosphate [cytoplasm] + Pyruvate [cytoplasm]. D-glucosamine transport via PEP:Pyr PTS, periplasmatic, no gene assigned.
- glycocholate [extracellular] <-> glycocholate [periplasm]. Glycocholate diffusion extracellular to periplasm, no gene assigned.
- D-gluconate [extracellular] <-> D-gluconate [periplasm]. D-gluconate diffusion extracellular to periplasm, no gene assigned.
- D-gluconate [periplasm] + H+ [periplasm] <-> D-gluconate [cytoplasm] + H+ [cytoplasm]. D-gluconate transport via proton symport, reversible, periplasmatic, no gene assigned.
- D-glucarate(2-) [extracellular] <-> D-glucarate(2-) [periplasm]. D-glucarate(2-) diffusion extracellular to periplasm, no gene assigned.
- D-glucarate(2-) [periplasm] + H+ [periplasm] <-> D-glucarate(2-) [cytoplasm] + H+ [cytoplasm]. glucarate transport in via proton symport, periplasmatic, no gene assigned.
- D-glucuronate [extracellular] <-> D-glucuronate [periplasm]. D-glucuronate diffusion extracellular to periplasm, no gene assigned.
- D-glucuronate [periplasm] + H+ [periplasm] <-> D-glucuronate [cytoplasm] + H+ [cytoplasm]. glucuronate transport in via proton symport, periplasmatic, no gene assigned.
- D-glucose [extracellular] <-> D-glucose [periplasm]. D-glucose diffusion extracellular to periplasm, no gene assigned.
- ATP [cytoplasm] + D-glucose [periplasm] + H2O [cytoplasm] -> ADP [cytoplasm] + D-glucose [cytoplasm] + H+ [cytoplasm] + phosphate [cytoplasm]. D-glucose transport via ABC system, periplasmatic (EC 3.6.3.17), no gene assigned.
- D-glucose [periplasm] + Phosphoenolpyruvate [cytoplasm] -> D-Glucose 6-phosphate [cytoplasm] + Pyruvate [cytoplasm]. D-glucose transport via PEP:Pyr PTS, periplasmatic, no gene assigned.
- D-glucose [periplasm] + H+ [periplasm] -> D-glucose [cytoplasm] + H+ [cytoplasm]. D-glucose transport in via proton symport, periplasmatic, no gene assigned.
- L-glutamine [extracellular] <-> L-glutamine [periplasm]. L-glutamine diffusion extracellular to periplasm, no gene assigned.
- ATP [cytoplasm] + L-glutamine [periplasm] + H2O [cytoplasm] -> ADP [cytoplasm] + L-glutamine [cytoplasm] + H+ [cytoplasm] + phosphate [cytoplasm]. L-glutamine transport via ABC system, periplasmatic (EC 3.6.3.21), no gene assigned.
- L-glutamate [extracellular] <-> L-glutamate [periplasm]. L-glutamate diffusion extracellular to periplasm, no gene assigned.
- ATP [cytoplasm] + L-glutamate [periplasm] + H2O [cytoplasm] -> ADP [cytoplasm] + L-glutamate [cytoplasm] + H+ [cytoplasm] + phosphate [cytoplasm]. L-glutamate transport via ABC system, periplasmatic (EC 3.6.3.21), no gene assigned.
- L-glutamate [periplasm] + H+ [periplasm] <-> L-glutamate [cytoplasm] + H+ [cytoplasm]. L-glutamate transport via proton symport, reversible, periplasmatic, no gene assigned.
- L-glutamate [periplasm] + Sodium [periplasm] -> L-glutamate [cytoplasm] + Sodium [cytoplasm]. Major Facilitator (Mfs) Tcdb:2.A.18.6.3, periplasmatic, no gene assigned.
- Glycyl-L-asparagine [extracellular] <-> Glycyl-L-asparagine [periplasm]. Glycyl-L-asparagine diffusion extracellular to periplasm, no gene assigned.
- ATP [cytoplasm] + Glycyl-L-asparagine [periplasm] + H2O [cytoplasm] -> ADP [cytoplasm] + Glycyl-L-asparagine [cytoplasm] + H+ [cytoplasm] + phosphate [cytoplasm]. Glycyl-L-asparagine transport via ABC system, periplasmatic, no gene assigned.
- Glycyl-L-aspartate [extracellular] <-> Glycyl-L-aspartate [periplasm]. Glycyl-L-aspartate diffusion extracellular to periplasm, no gene assigned.
- ATP [cytoplasm] + Glycyl-L-aspartate [periplasm] + H2O [cytoplasm] -> ADP [cytoplasm] + Glycyl-L-aspartate [cytoplasm] + H+ [cytoplasm] + phosphate [cytoplasm]. Glycyl-L-aspartate transport via ABC system, periplasmatic, no gene assigned.
- glycine betaine [extracellular] <-> glycine betaine [periplasm]. glycine betaine diffusion extracellular to periplasm, no gene assigned.
- ATP [cytoplasm] + glycine betaine [periplasm] + H2O [cytoplasm] -> ADP [cytoplasm] + glycine betaine [cytoplasm] + H+ [cytoplasm] + phosphate [cytoplasm]. Glycine betaine transport via ABC system, periplasmatic, no gene assigned.
- glycine betaine [periplasm] + H+ [periplasm] <-> glycine betaine [cytoplasm] + H+ [cytoplasm]. Glycine betaine transport via proton symport, reversible, periplasmatic, no gene assigned.
- Glycerol 3-phosphate [extracellular] <-> Glycerol 3-phosphate [periplasm]. Glycerol 3-phosphate diffusion extracellular to periplasm, no gene assigned.
- ATP [cytoplasm] + Glycerol 3-phosphate [periplasm] + H2O [cytoplasm] -> ADP [cytoplasm] + Glycerol 3-phosphate [cytoplasm] + H+ [cytoplasm] + phosphate [cytoplasm]. sn-Glycerol 3-phosphate transport via ABC system, periplasmatic (EC 3.6.3.20), no gene assigned.
- Glycerol 3-phosphate [periplasm] + H+ [periplasm] -> Glycerol 3-phosphate [cytoplasm] + H+ [cytoplasm]. glycerol-3-phosphate transport in via proton symport irreversible, periplasmatic, no gene assigned.
- Gly-Cys [extracellular] <-> Gly-Cys [periplasm]. Gly-Cys diffusion extracellular to periplasm, no gene assigned.
- ATP [cytoplasm] + Gly-Cys [periplasm] + H2O [cytoplasm] -> ADP [cytoplasm] + Gly-Cys [cytoplasm] + H+ [cytoplasm] + phosphate [cytoplasm]. Gly-Cys ABC transporter, periplasmatic, no gene assigned.
- Glycerol [extracellular] <-> Glycerol [periplasm]. Glycerol diffusion extracellular to periplasm, no gene assigned.
- Glycerol [cytoplasm] <-> Glycerol [periplasm]. Glycerol Transport via Channel, periplasmatic, no gene assigned.
- Glycyl-L-glutamine [extracellular] <-> Glycyl-L-glutamine [periplasm]. Glycyl-L-glutamine diffusion extracellular to periplasm, no gene assigned.
- ATP [cytoplasm] + Glycyl-L-glutamine [periplasm] + H2O [cytoplasm] -> ADP [cytoplasm] + Glycyl-L-glutamine [cytoplasm] + H+ [cytoplasm] + phosphate [cytoplasm]. Glycyl-L-glutamine transport via ABC system, periplasmatic, no gene assigned.
- Glycyl-L-glutamate [extracellular] <-> Glycyl-L-glutamate [periplasm]. Glycyl-L-glutamate diffusion extracellular to periplasm, no gene assigned.
- ATP [cytoplasm] + Glycyl-L-glutamate [periplasm] + H2O [cytoplasm] -> ADP [cytoplasm] + Glycyl-L-glutamate [cytoplasm] + H+ [cytoplasm] + phosphate [cytoplasm]. Glycyl-L-glutamate transport via ABC system, periplasmatic, no gene assigned.
- Glycylleucine [extracellular] <-> Glycylleucine [periplasm]. Glycylleucine diffusion extracellular to periplasm, no gene assigned.
- Glycylleucine [periplasm] + H+ [periplasm] -> Glycylleucine [cytoplasm] + H+ [cytoplasm]. Transport of Glycylleucine by the Apical Pept1 Amino Acid Transporters, periplasmatic, no gene assigned.
- Glycyl-L-methionine [extracellular] <-> Glycyl-L-methionine [periplasm]. Glycyl-L-methionine diffusion extracellular to periplasm, no gene assigned.
- ATP [cytoplasm] + Glycyl-L-methionine [periplasm] + H2O [cytoplasm] -> ADP [cytoplasm] + Glycyl-L-methionine [cytoplasm] + H+ [cytoplasm] + phosphate [cytoplasm]. Glycyl-L-methionine transport via ABC system, periplasmatic, no gene assigned.
- Glycylphenylalanine [extracellular] <-> Glycylphenylalanine [periplasm]. Glycylphenylalanine diffusion extracellular to periplasm, no gene assigned.
- ATP [cytoplasm] + Glycylphenylalanine [periplasm] + H2O [cytoplasm] -> ADP [cytoplasm] + Glycylphenylalanine [cytoplasm] + H+ [cytoplasm] + phosphate [cytoplasm]. Glycyl-L-phenylalanine transport via ABC system, periplasmatic, no gene assigned.
- Glycylproline [extracellular] <-> Glycylproline [periplasm]. Glycylproline diffusion extracellular to periplasm, no gene assigned.
- ATP [cytoplasm] + Glycylproline [periplasm] + H2O [cytoplasm] -> ADP [cytoplasm] + Glycylproline [cytoplasm] + H+ [cytoplasm] + phosphate [cytoplasm]. Glycyl-L-proline transport via ABC system, periplasmatic, no gene assigned.
- Glycyl-L-tyrosine [extracellular] <-> Glycyl-L-tyrosine [periplasm]. Glycyl-L-tyrosine diffusion extracellular to periplasm, no gene assigned.
- ATP [cytoplasm] + Glycyl-L-tyrosine [periplasm] + H2O [cytoplasm] -> ADP [cytoplasm] + Glycyl-L-tyrosine [cytoplasm] + H+ [cytoplasm] + phosphate [cytoplasm]. Glycyl-L-tyrosine transport via ABC system, periplasmatic, no gene assigned.
- Glycine [extracellular] <-> Glycine [periplasm]. Glycine diffusion extracellular to periplasm, no gene assigned.
- Glycine [periplasm] + H+ [periplasm] <-> Glycine [cytoplasm] + H+ [cytoplasm]. Glycine Reversible Transport via Proton Symport, periplasmatic, no gene assigned.
- Guanosine [extracellular] <-> Guanosine [periplasm]. Guanosine diffusion extracellular to periplasm, no gene assigned.
- Guanosine [periplasm] + H+ [periplasm] <-> Guanosine [cytoplasm] + H+ [cytoplasm]. Guanosine Transport in via Proton Symport Reversible, periplasmatic, no gene assigned.
- H2O [extracellular] <-> H2O [periplasm]. Water diffusion extracellular to periplasm, no gene assigned.
- H2O [periplasm] <-> H2O [cytoplasm]. H2O Transport via Diffusion, periplasmatic, no gene assigned.
- Hydrogen [cytoplasm] <-> Hydrogen [periplasm]. hydrogen transport, periplasmatic, no gene assigned.
- Hydrogen [extracellular] <-> Hydrogen [periplasm]. Hydrogen diffusion extracellular to periplasm, no gene assigned.
- Hexadecanoate (n-C16:0) [extracellular] <-> Hexadecanoate (n-C16:0) [periplasm]. Hexadecanoate (n-C16:0) diffusion extracellular to periplasm, no gene assigned.
- H+ [periplasm] + Hexadecanoate (n-C16:0) [periplasm] -> H+ [cytoplasm] + Hexadecanoate (n-C16:0) [cytoplasm]. Hexadecanoate transport via proton symport, periplasmatic, no gene assigned.
- hexanesulfonate [extracellular] <-> hexanesulfonate [periplasm]. hexanesulfonate diffusion extracellular to periplasm, no gene assigned.
- ATP [cytoplasm] + H2O [cytoplasm] + hexanesulfonate [periplasm] -> ADP [cytoplasm] + H+ [cytoplasm] + hexanesulfonate [cytoplasm] + phosphate [cytoplasm]. hexanesulfonate transport via ABC system, periplasmatic, no gene assigned.
- ATP [cytoplasm] + H2O [cytoplasm] + Hg2+ [cytoplasm] -> ADP [cytoplasm] + H+ [cytoplasm] + Hg2+ [periplasm] + phosphate [cytoplasm]. Mercury (Hg+2) ABC transporter, periplasmatic, no gene assigned.
- Hg2+ [extracellular] <-> Hg2+ [periplasm]. Hg2+ diffusion extracellular to periplasm, no gene assigned.
- L-histidine [extracellular] <-> L-histidine [periplasm]. L-histidine diffusion extracellular to periplasm, no gene assigned.
- L-histidine [cytoplasm] <-> L-histidine [periplasm]. Transport of L-Histidine by Y+ Transporter, periplasmatic, no gene assigned.
- ATP [cytoplasm] + H2O [cytoplasm] + L-histidine [periplasm] -> ADP [cytoplasm] + H+ [cytoplasm] + L-histidine [cytoplasm] + phosphate [cytoplasm]. L-histidine transport via ABC system, periplasmatic (EC 3.6.3.21), no gene assigned.
- H+ [periplasm] + L-histidine [periplasm] -> H+ [cytoplasm] + L-histidine [cytoplasm]. L histidine transport in via proton symport, periplasmatic, no gene assigned.
- Hypoxanthine [extracellular] <-> Hypoxanthine [periplasm]. Hypoxanthine diffusion extracellular to periplasm, no gene assigned.
- Hypoxanthine [periplasm] -> Hypoxanthine [cytoplasm]. Hypoxanthine transport irreversible, periplasmatic, no gene assigned.
- H+ [extracellular] <-> H+ [periplasm]. proton diffusion extracellular to periplasm, no gene assigned.
- L-isoleucine [extracellular] <-> L-isoleucine [periplasm]. L-isoleucine diffusion extracellular to periplasm, no gene assigned.
- ATP [cytoplasm] + H2O [cytoplasm] + L-isoleucine [periplasm] -> ADP [cytoplasm] + H+ [cytoplasm] + L-isoleucine [cytoplasm] + phosphate [cytoplasm]. L-isoleucine transport via ABC system, periplasmatic, no gene assigned.
- H+ [periplasm] + L-isoleucine [periplasm] <-> H+ [cytoplasm] + L-isoleucine [cytoplasm]. L-isoleucine reversible transport via proton symport, periplasmatic, no gene assigned.
- L-isoleucine [periplasm] + Sodium [periplasm] -> L-isoleucine [cytoplasm] + Sodium [cytoplasm]. Transport of L-Isoleucine  via Sodium Symport, periplasmatic, no gene assigned.
- myo-inositol [extracellular] <-> myo-inositol [periplasm]. myo-inositol diffusion extracellular to periplasm, no gene assigned.
- H+ [periplasm] + myo-inositol [periplasm] <-> H+ [cytoplasm] + myo-inositol [cytoplasm]. Transport of Inositol via Proton Symport, periplasmatic, no gene assigned.
- Inosine [extracellular] <-> Inosine [periplasm]. Inosine diffusion extracellular to periplasm, no gene assigned.
- H+ [periplasm] + Inosine [periplasm] <-> H+ [cytoplasm] + Inosine [cytoplasm]. Inosine Transport in via Proton Symport, Reversible, periplasmatic, no gene assigned.
- Isethionic acid [extracellular] <-> Isethionic acid [periplasm]. Isethionic acid diffusion extracellular to periplasm, no gene assigned.
- ATP [cytoplasm] + H2O [cytoplasm] + Isethionic acid [periplasm] -> ADP [cytoplasm] + H+ [cytoplasm] + Isethionic acid [cytoplasm] + phosphate [cytoplasm]. isethionate transport via ABC system, periplasmatic, no gene assigned.
- Isoniazid [extracellular] <-> Isoniazid [periplasm]. Isoniazid diffusion extracellular to periplasm, no gene assigned.
- Isoniazid [periplasm] <-> Isoniazid [cytoplasm]. Isoniazid permease, periplasmatic, no gene assigned.
- Kestopentaose (4 fru, 1 glc inulin-type fructo-oligosaccharide) [extracellular] <-> Kestopentaose (4 fru, 1 glc inulin-type fructo-oligosaccharide) [periplasm]. Kestopentaose (4 fru, 1 glc inulin-type fructo-oligosaccharide) diffusion extracellular to periplasm, no gene assigned.
- Kestotetraose (3 fru, 1 glc inulin-type fructo-oligosaccharide) [extracellular] <-> Kestotetraose (3 fru, 1 glc inulin-type fructo-oligosaccharide) [periplasm]. Kestotetraose (3 fru, 1 glc inulin-type fructo-oligosaccharide) diffusion extracellular to periplasm, no gene assigned.
- Kestose (2 fru, 1 glc inulin-type fructo-oligosaccharide) [extracellular] <-> Kestose (2 fru, 1 glc inulin-type fructo-oligosaccharide) [periplasm]. Kestose (2 fru, 1 glc inulin-type fructo-oligosaccharide) diffusion extracellular to periplasm, no gene assigned.
- potassium [extracellular] <-> potassium [periplasm]. potassium diffusion extracellular to periplasm, no gene assigned.
- potassium [periplasm] <-> potassium [cytoplasm]. potassium transport via uniport reversible (facilitated diffusion), periplasmatic, no gene assigned.
- H+ [periplasm] + potassium [cytoplasm] -> H+ [cytoplasm] + potassium [periplasm]. potassium proton antiporter irreversible, periplasmatic, no gene assigned.
- Lactulose [extracellular] <-> Lactulose [periplasm]. Lactulose diffusion extracellular to periplasm, no gene assigned.
- H+ [periplasm] + Lactulose [periplasm] <-> H+ [cytoplasm] + Lactulose [cytoplasm]. Lactulose transport via proton symport, periplasmatic, no gene assigned.
- D-lactate [extracellular] <-> D-lactate [periplasm]. D-lactate diffusion extracellular to periplasm, no gene assigned.
- H+ [periplasm] + D-lactate [periplasm] <-> H+ [cytoplasm] + D-lactate [cytoplasm]. D-Lactate Transport via Proton Symport, periplasmatic, no gene assigned.
- L-lactate [extracellular] <-> L-lactate [periplasm]. L-lactate diffusion extracellular to periplasm, no gene assigned.
- H+ [periplasm] + L-lactate [periplasm] <-> H+ [cytoplasm] + L-lactate [cytoplasm]. L-Lactate Reversible Transport via Proton Symport, periplasmatic, no gene assigned.
- Lactose [extracellular] <-> Lactose [periplasm]. Lactose diffusion extracellular to periplasm, no gene assigned.
- ATP [cytoplasm] + H2O [cytoplasm] + Lactose [periplasm] -> ADP [cytoplasm] + H+ [cytoplasm] + Lactose [cytoplasm] + phosphate [cytoplasm]. lactose transport via ABC system (import), periplasmatic, no gene assigned.
- H+ [periplasm] + Lactose [periplasm] <-> H+ [cytoplasm] + Lactose [cytoplasm]. Lactose transport via proton symport, periplasmatic, no gene assigned.
- L-cysteate(1-) [extracellular] <-> L-cysteate(1-) [periplasm]. L-cysteate(1-) diffusion extracellular to periplasm, no gene assigned.
- L-cysteate(1-) [periplasm] + ATP [cytoplasm] + H2O [cytoplasm] -> L-cysteate(1-) [cytoplasm] + ADP [cytoplasm] + H+ [cytoplasm] + phosphate [cytoplasm]. L-cysteate transport via ABC system, periplasmatic, no gene assigned.
- L-leucine [extracellular] <-> L-leucine [periplasm]. L-leucine diffusion extracellular to periplasm, no gene assigned.
- ATP [cytoplasm] + H2O [cytoplasm] + L-leucine [periplasm] -> ADP [cytoplasm] + H+ [cytoplasm] + L-leucine [cytoplasm] + phosphate [cytoplasm]. L-leucine transport via ABC system, periplasmatic, no gene assigned.
- H+ [periplasm] + L-leucine [periplasm] <-> H+ [cytoplasm] + L-leucine [cytoplasm]. L-leucine reversible transport via proton symport, periplasmatic, no gene assigned.
- L-leucine [periplasm] + Sodium [periplasm] -> L-leucine [cytoplasm] + Sodium [cytoplasm]. Transport of L-Leucine via Sodium Symport, periplasmatic, no gene assigned.
- Glycodeoxycholic Acid [extracellular] <-> Glycodeoxycholic Acid [periplasm]. Glycodeoxycholic Acid diffusion extracellular to periplasm, no gene assigned.
- Maltohexaose [extracellular] <-> Maltohexaose [periplasm]. Maltohexaose diffusion extracellular to periplasm, no gene assigned.
- ATP [cytoplasm] + H2O [cytoplasm] + Maltohexaose [periplasm] -> ADP [cytoplasm] + H+ [cytoplasm] + Maltohexaose [cytoplasm] + phosphate [cytoplasm]. maltohexaose transport via ABC system, periplasmatic, no gene assigned.
- maltotriose [extracellular] <-> maltotriose [periplasm]. maltotriose diffusion extracellular to periplasm, no gene assigned.
- ATP [cytoplasm] + H2O [cytoplasm] + maltotriose [periplasm] -> ADP [cytoplasm] + H+ [cytoplasm] + maltotriose [cytoplasm] + phosphate [cytoplasm]. Maltotriose transport via ABC system, periplasmatic (EC 3.6.3), no gene assigned.
- Maltose [extracellular] <-> Maltose [periplasm]. Maltose diffusion extracellular to periplasm, no gene assigned.
- ATP [cytoplasm] + H2O [cytoplasm] + Maltose [periplasm] -> ADP [cytoplasm] + H+ [cytoplasm] + Maltose [cytoplasm] + phosphate [cytoplasm]. maltose transport via ABC system, periplasmatic (EC 3.6.3.19), no gene assigned.
- Maltose [periplasm] + Phosphoenolpyruvate [cytoplasm] -> Maltose 6-phosphate [cytoplasm] + Pyruvate [cytoplasm]. maltose transport via PEP:Pyr PTS, periplasmatic, no gene assigned.
- L-malate [extracellular] <-> L-malate [periplasm]. (S)-malate(2-) diffusion extracellular to periplasm, no gene assigned.
- L-malate [periplasm] + Sodium [periplasm] <-> L-malate [cytoplasm] + Sodium [cytoplasm]. na1[c]/malate symporter, periplasmatic, no gene assigned.
- H+ [periplasm] + L-malate [periplasm] <-> H+ [cytoplasm] + L-malate [cytoplasm]. L-malate reversible transport via proton symport, periplasmatic, no gene assigned.
- 2 H+ [periplasm] + L-malate [periplasm] -> 2 H+ [cytoplasm] + L-malate [cytoplasm]. Malate transport via proton symport (2 H), periplasmatic, no gene assigned.
- D-Mannose 6-phosphate [extracellular] <-> D-Mannose 6-phosphate [periplasm]. D-Mannose 6-phosphate diffusion extracellular to periplasm, no gene assigned.
- D-Mannose 6-phosphate [periplasm] + 2 phosphate [cytoplasm] -> D-Mannose 6-phosphate [cytoplasm] + 2 phosphate [periplasm]. Mannose-6-phosphate transport via phosphate antiport, periplasmatic, no gene assigned.
- mannotriose (beta-1,4) [extracellular] <-> mannotriose (beta-1,4) [periplasm]. mannotriose (beta-1,4) diffusion extracellular to periplasm, no gene assigned.
- ATP [cytoplasm] + H2O [cytoplasm] + mannotriose (beta-1,4) [periplasm] -> ADP [cytoplasm] + H+ [cytoplasm] + mannotriose (beta-1,4) [cytoplasm] + phosphate [cytoplasm]. mannotriose transport via ABC transporter, periplasmatic, no gene assigned.
- D-Mannose [extracellular] <-> D-Mannose [periplasm]. D-Mannose diffusion extracellular to periplasm, no gene assigned.
- ATP [cytoplasm] + H2O [cytoplasm] + D-Mannose [periplasm] -> ADP [cytoplasm] + H+ [cytoplasm] + D-Mannose [cytoplasm] + phosphate [cytoplasm]. mannose transport via ABC transporter, periplasmatic, no gene assigned.
- D-Mannose [periplasm] + Phosphoenolpyruvate [cytoplasm] -> D-Mannose 6-phosphate [cytoplasm] + Pyruvate [cytoplasm]. D-mannose transport via PEP:Pyr PTS, periplasmatic, no gene assigned.
- Melibiose [extracellular] <-> Melibiose [periplasm]. Melibiose diffusion extracellular to periplasm, no gene assigned.
- ATP [cytoplasm] + H2O [cytoplasm] + Melibiose [periplasm] -> ADP [cytoplasm] + H+ [cytoplasm] + Melibiose [cytoplasm] + phosphate [cytoplasm]. melibiose transport via ABC system (import), periplasmatic, no gene assigned.
- H+ [periplasm] + Melibiose [periplasm] <-> H+ [cytoplasm] + Melibiose [cytoplasm]. Melibiose transport in via symport, reversible, periplasmatic, no gene assigned.
- methanol [extracellular] <-> methanol [periplasm]. methanol diffusion extracellular to periplasm, no gene assigned.